Cardiolipin Biosynthesis CL(a-13:0/a-13:0/i-13:0/a-17:0)[rac] (SMP0588891)

Organism: Rattus norvegicus
Category: Metabolite Pathway / Metabolic
Propagated by homology from SMP0356285

Description
Cardiolipin (CL) is an important component of the inner mitochondrial membrane where it constitutes about 20% of the total lipid composition. It is essential for the optimal function of numerous enzymes that are involved in mitochondrial energy metabolism (Wikipedia). Cardiolipin biosynthesis occurs mainly in the mitochondria, but there also exists an alternative synthesis route for CDP-diacylglycerol that takes place in the endoplasmic reticulum. This second route may supplement this pathway. All membrane-localized enzymes are coloured dark green in the image. First, dihydroxyacetone phosphate (or glycerone phosphate) from glycolysis is used by the cytosolic enzyme glycerol-3-phosphate dehydrogenase [NAD(+)] to synthesize sn-glycerol 3-phosphate. Second, the mitochondrial outer membrane enzyme glycerol-3-phosphate acyltransferase esterifies an acyl-group to the sn-1 position of sn-glycerol 3-phosphate to form 1-acyl-sn-glycerol 3-phosphate (lysophosphatidic acid or LPA). Third, the enzyme 1-acyl-sn-glycerol-3-phosphate acyltransferase converts LPA into phosphatidic acid (PA or 1,2-diacyl-sn-glycerol 3-phosphate) by esterifying an acyl-group to the sn-2 position of the glycerol backbone. PA is then transferred to the inner mitochondrial membrane to continue cardiolipin synthesis. Fourth, magnesium-dependent phosphatidate cytidylyltransferase catalyzes the conversion of PA into CDP-diacylglycerol. Fifth, CDP-diacylglycerol--glycerol-3-phosphate 3-phosphatidyltransferase synthesizes phosphatidylglycerophosphate (PGP). Sixth, phosphatidylglycerophosphatase and protein-tyrosine phosphatase dephosphorylates PGP to form phosphatidylglycerol (PG). Last, cardiolipin synthase catalyzes the synthesis of cardiolipin by transferring a phosphatidyl group from a second CDP-diacylglycerol to PG. It requires a divalent metal cation cofactor.

References
PMID 15057822, PMID 22673903, PMID 15489334, PMID 15632090